Lactobacillus reuteri strain An166 (Tjmoutinho/Lactobacillus): Inositol phosphate metabolism
Organism: Limosilactobacillus reuteri
3 reactions and 2 genes.
The model file names no subsystems; reactions are grouped by the subsystem or pathway that their identifiers have in BiGG, VMH, KEGG or MetaCyc, so a group may be only a fragment of its pathway.

1. 1D-myo-Inositol 1-phosphate phosphohydrolase (rxn00881_c), EC 3.1.3.25
   H2O + Inositol 1-phosphate -> Phosphate + L-Inositol  (cytosol)
   Genes: 1598_._313_._peg_._1744

2. 1D-myo-Inositol 4-phosphate phosphohydrolase (rxn00882_c), EC 3.1.3.25
   H2O + Inositol 4-phosphate -> Phosphate + L-Inositol  (cytosol)
   Genes: 1598_._313_._peg_._1744

3. 3D-(3,5/4)-Trihydroxycyclohexane-1,2-dione acylhydrolase (decyclizing) (rxn12147_c), EC 3.7.1.-, 3.7.1.22
   H2O + DKDI -> H+ + 5-Deoxy glucuronic acid  (cytosol)
   Genes: 1598_._313_._peg_._152